Secondary Metabolites: Glyoxylate Cycle (SMP0449415)

Organism: Providencia stuartii ATCC 25827
Category: Metabolite Pathway / Metabolic
Propagated by homology from SMP0000983

Description:
The glyoxylate cycle starts with the interaction of Acetyl-Coa with a water molecule and Oxalacetic acid interact through a Citrate synthase resulting in a release of a coenzyme a and citric acid. The citric acid gets dehydrated through a citrate hydro-lyase resulting in the release of a water molecule and cis-Aconitic acid. The cis-Aconitic acid is then hydrated in an reversible reaction through an aconitate hydratase resulting in an Isocitric acid. The isocitric acid then interacts in a reversible reaction through isocitrate lyase resulting in the release of a succinic acid and a glyoxylic acid. The glyoxylic acid then reacts in a reversible reaction with an acetyl-coa, and a water molecule in a reversible reaction, resulting in a release of a coenzyme A, a hydrogen ion and an L-malic acid. The L-malic acid interacts in a reversible reaction through a NAD driven malate dehydrogenase resulting in the release of NADH, a hydrogen ion and an Oxalacetic acid.